# Alanine, aspartate and glutamate metabolism - Pseudomonas sp. HN11
KEGG pathway pshn00250
Organism: Pseudomonas sp. HN11 (Prokaryotes > Bacteria > other Gammaproteobacteria > Pseudomonas)
The steps and any description are KEGG's general ones. This genome's genes are matched to them by orthology.
Only part of this genome's gene assignments is listed here.
Class: Metabolism > Amino acid metabolism

Reactions
- L-Glutamate <=> Ammonia + 2-Oxoglutarate. L-Glutamate + NADP+ + H2O <=> 2-Oxoglutarate + Ammonia + NADPH + H+ (R00248, EC 1.4.1.13, 1.4.1.4). Catalysed by glutamate dehydrogenase (NADP+): gdhA (LVW35_24690); glutamate synthase (NADPH) large chain: gltB (LVW35_02000).
- L-Glutamine + 2-Oxoglutarate => L-Glutamate. 2 L-Glutamate + NADP+ <=> L-Glutamine + 2-Oxoglutarate + NADPH + H+ (R00114, EC 1.4.1.13). Catalysed by glutamate synthase (NADPH) large chain: gltB.
- L-Glutamine => Ammonia + L-Glutamate. L-Glutamine + H2O <=> L-Glutamate + Ammonia (R00256, EC 3.5.1.2, 6.3.5.5). Catalysed by glutaminase: glsB (LVW35_16195); carbamoyl-phosphate synthase large subunit: carB (LVW35_24495); carbamoyl-phosphate synthase small subunit: carA (LVW35_24500).
- L-Glutamine => Carbamoyl phosphate. 2 ATP + L-Glutamine + HCO3- + H2O <=> 2 ADP + Orthophosphate + L-Glutamate + Carbamoyl phosphate (R00575, EC 6.3.5.5). Catalysed by carbamoyl-phosphate synthase large subunit: carB; carbamoyl-phosphate synthase small subunit: carA.
- L-Glutamine => 5-Phosphoribosylamine. 5-Phosphoribosylamine + Diphosphate + L-Glutamate <=> L-Glutamine + 5-Phospho-alpha-D-ribose 1-diphosphate + H2O (R01072, EC 2.4.2.14). Catalysed by amidophosphoribosyltransferase: purF (LVW35_18980).
- (S)-1-Pyrroline-5-carboxylate <=> L-Glutamate. (S)-1-Pyrroline-5-carboxylate + NAD+ + 2 H2O <=> L-Glutamate + NADH + H+ (R00707, EC 1.2.1.88). Catalysed by RHH-type transcriptional regulator, proline utilization regulon repressor / proline dehydrogenase / delta 1-pyrroline-5-carboxylate dehydrogenase: putA (LVW35_02190).
- (S)-1-Pyrroline-5-carboxylate <=> L-Glutamate. (S)-1-Pyrroline-5-carboxylate + NADP+ + 2 H2O <=> L-Glutamate + NADPH + H+ (R00708, EC 1.2.1.88). Catalysed by RHH-type transcriptional regulator, proline utilization regulon repressor / proline dehydrogenase / delta 1-pyrroline-5-carboxylate dehydrogenase: putA.
- L-Aspartate => Fumarate. L-Aspartate <=> Fumarate + Ammonia (R00490, EC 4.3.1.1). Catalysed by aspartate ammonia-lyase: aspA (LVW35_28490).
- N6-(1,2-Dicarboxyethyl)-AMP => Fumarate. N6-(1,2-Dicarboxyethyl)-AMP <=> Fumarate + AMP (R01083, EC 4.3.2.2). Catalysed by adenylosuccinate lyase: purB (LVW35_16720).
- N-(L-Arginino)succinate => Fumarate. N-(L-Arginino)succinate <=> Fumarate + L-Arginine (R01086, EC 4.3.2.1). Catalysed by argininosuccinate lyase: argH (LVW35_27745).
